One subsystem of Lactobacillus psittaci DSM 15354 (Tjmoutinho/Lactobacillus), a genome-scale metabolic model of Lactobacillus psittaci DSM 15354: 3 reactions.
The model file names no subsystems; reactions are grouped by the subsystem or pathway that their identifiers have in BiGG, VMH, KEGG or MetaCyc, so a group may be only a fragment of its pathway.

1. rxn03012, EC 3.5.99.-
   L-2-Amino-6-oxopimelate → H2O + H+ + tetrahydrodipicolinate  (cytosol)

2. UDP-N-acetylmuramoyl-L-alanyl-D-glutamate:(L)-meso-2,6-diaminoheptanedioate gamma-ligase (ADP-forming), EC 6.3.2.13
   ATP + meso-2,6-Diaminopimelate + UDP-N-acetylmuramoyl-L-alanyl-D-glutamate → ADP + Phosphate + H+ + UDP-N-acetylmuramoyl-L-alanyl-D-gamma-glutamyl-meso-2-6-diaminopimelate  (cytosol)

3. UDP-N-acetylmuramoyl-L-alanyl-D-glutamyl-meso-2,6-diaminoheptanedioate:D-alanyl-D-alanine ligase(ADP-forming), EC 6.3.2.10, 6.3.2.15
   ATP + Ala-Ala + UDP-N-acetylmuramoyl-L-alanyl-D-gamma-glutamyl-meso-2-6-diaminopimelate → ADP + Phosphate + H+ + UDP-N-acetylmuramoyl-L-alanyl-D-glutamyl-6-carboxy-L-lysyl-D-alanyl- D-alanine  (cytosol)

Subsystem: Lysine biosynthesis